AGORA 1.03 Streptococcus pneumoniae G54: Nucleotide interconversion
Organism: Streptococcus pneumoniae G54
65 reactions and 30 genes.

- ATP + Deoxycytidine <-> ADP + dCMP + H+ in the cytosol. deoxycytidine kinase, no gene assigned.
- ATP + dCMP <-> ADP + dCDP in the cytosol. Cytidylate Kinase (dCMP) (EC 2.7.4.13, 2.7.4.14, 2.7.4.25), encoded by g.1878.peg.185.
- AMP + dCTP <-> ADP + dCDP in the cytosol. adenylate kinase (dCTP), encoded by 512566.5.peg.225.
- ATP + dCDP <-> ADP + dCTP in the cytosol. Nucleoside-Diphosphate Kinase (ATP:dCDP) (EC 2.7.4.6), encoded by g.1878.peg.1827.
- AMP + ATP <-> 2 ADP in the cytosol. Adenylate Kinase (EC 2.7.4.3), encoded by 512566.5.peg.225.
- AMP + GTP <-> ADP + GDP in the cytosol. Adentylate Kinase (GTP) (EC 2.7.4.10, 2.7.4.4), encoded by 512566.5.peg.225.
- ATP -> 3,5-cyclic AMP(1-) + Diphosphate in the cytosol. Adenylate Cyclase (EC 4.6.1.1), encoded by g.1878.peg.926 or g.1878.peg.926.
- ADPribose + H2O -> AMP + 2 H+ + alpha-D-Ribose 5-phosphate in the cytosol. ADPribose Diphosphatase (EC 3.6.1.13), encoded by g.1878.peg.2217.
- H2O + adenosine 3,5-bismonophosphate(4-) -> AMP + phosphate in the cytosol. 3, 5-Bisphosphate Nucleotidase (EC 3.1.3.7, 3.1.3.97), encoded by unknown gene.
- ATP + Cytidine -> ADP + CMP + H+ in the cytosol. ATPcytidine 5-Phosphotransferase (EC 2.7.1.213, 2.7.1.48), encoded by g.1878.peg.428 or g.1878.peg.1101.
- Cytidine + GTP -> CMP + GDP + H+ in the cytosol. cytidine kinase (GTP) (EC 2.7.1.213, 2.7.1.48), encoded by g.1878.peg.428 or g.1878.peg.1101.
- ATP + CMP <-> ADP + CDP in the cytosol. Cytidylate Kinase (CMP) (EC 2.7.4.14, 2.7.4.25), encoded by g.1878.peg.185.
- AMP + CTP <-> ADP + CDP in the cytosol. adenylate kinase (CTP), encoded by 512566.5.peg.225.
- ATP + CDP <-> ADP + CTP in the cytosol. Nucleoside-Diphosphate Kinase (ATP:CDP) (EC 2.7.4.6), encoded by g.1878.peg.1827.
- CTP + Reduced thioredoxin -> dCTP + H2O + Oxidized thioredoxin in the cytosol. ribonucleoside-triphosphate reductase (CTP) (EC 1.17.4.2), encoded by g.1878.peg.1287.
- CDP + Reduced thioredoxin -> dCDP + H2O + Oxidized thioredoxin in the cytosol. Ribonucleoside-Diphosphate Reductase (CDP) (EC 1.17.4.1), encoded by g.1878.peg.829 and g.1878.peg.229 and g.1878.peg.300.
- ATP + Deoxyuridine -> ADP + dUMP + H+ in the cytosol. Deoxyuridine Kinase (ATP:Deoxyuridine) (EC 2.7.1.145, 2.7.1.21), encoded by g.1878.peg.467.
- dUMP + 5,10-Methylenetetrahydrofolate -> 7,8-Dihydrofolate + dTMP in the cytosol. Thymidylate Synthase (EC 2.1.1.45), encoded by g.1878.peg.1629.
- ATP + dTMP -> ADP + dTDP in the cytosol. DTMP Kinase (EC 2.7.4.12, 2.7.4.13, 2.7.4.9), encoded by g.1878.peg.2184.
- AMP + dTTP <-> ADP + dTDP in the cytosol. adenylate kinase (dTTP), encoded by 512566.5.peg.225.
- ATP + dTDP <-> ADP + dTTP in the cytosol. Nucleoside-Diphosphate Kinase (ATP:dTDP) (EC 2.7.4.6), encoded by g.1878.peg.1827.
- dTTP + H2O -> dTMP + H+ + Diphosphate in the cytosol. Nucleoside triphosphate pyrophosphorylase (dttp) (EC 3.6.1.19, 3.6.1.9), no gene assigned.
- ATP + dUMP <-> ADP + dUDP in the cytosol. ATP:dUMP Phosphotransferase, encoded by g.1878.peg.378.
- AMP + dUTP <-> ADP + dUDP in the cytosol. adenylate kinase (dUTP), encoded by 512566.5.peg.225.
- ATP + dUDP <-> ADP + dUTP in the cytosol. Nucleoside-Diphosphate Kinase (ATP:dUDP) (EC 2.7.4.6), encoded by g.1878.peg.1827.
- Deoxyuridine + phosphate <-> 2-Deoxy-D-ribose 1-phosphate + uracil in the cytosol. Deoxyuridine Phosphorylase (EC 2.4.2.1, 2.4.2.2, 2.4.2.3), encoded by (g.1878.peg.2120 or g.1878.peg.2014) or g.1878.peg.2027.
- ATP + GDP <-> ADP + GTP in the cytosol. Nucleoside-Diphosphate Kinase (ATP:GDP) (EC 2.7.4.6), encoded by g.1878.peg.1827.
- ATP + UDP <-> ADP + UTP in the cytosol. Nucleoside-Diphosphate Kinase (ATP:UDP) (EC 2.7.4.6), encoded by 512566.5.peg.1932.
- ATP + Ammonium + UTP -> ADP + CTP + 2 H+ + phosphate in the cytosol. CTP Synthase (NH3) (EC 6.3.4.2), encoded by g.1878.peg.1185 or g.1878.peg.890.
- Cytidine + UTP -> CMP + H+ + UDP in the cytosol. UTPcytidine 5-phosphotransferase, encoded by g.1878.peg.428 or g.1878.peg.1101.
- Reduced thioredoxin + UTP -> dUTP + H2O + Oxidized thioredoxin in the cytosol. ribonucleoside-triphosphate reductase (UTP) (EC 1.17.4.2), encoded by g.1878.peg.1287.
- AMP + UTP <-> ADP + UDP in the cytosol. Uridine triphosphate:AMP phosphotransferase, encoded by 512566.5.peg.225.
- dAMP(2-) + H2O -> 2-deoxyadenosine + phosphate in the cytosol. 5-Nucleotidase (dAMP) (EC 3.1.3.5, 3.1.3.89), no gene assigned.
- AMP + H2O -> Adenosine + phosphate in the cytosol. 5-Nucleotidase (AMP) (EC 3.1.3.5), no gene assigned.
- Adenosine + ATP -> ADP + AMP + H+ in the cytosol. Adenosine Kinase (EC 2.7.1.20, 2.7.1.74), encoded by g.1878.peg.2085.
- Adenosine + phosphate <-> Adenine + alpha-D-Ribose 1-phosphate in the cytosol. Purine-Nucleoside Phosphorylase (Adenosine) (EC 2.4.2.1), encoded by g.1878.peg.2120 or g.1878.peg.2014.
- phosphate + xanthosine <-> alpha-D-Ribose 1-phosphate + Xanthine in the cytosol. Purine-Nucleoside Phosphorylase (Xanthosine) (EC 2.4.2.-, 2.4.2.1), encoded by g.1878.peg.2014 or g.1878.peg.2120.
- H2O + Guanosine 3,5-bis(diphosphate) -> GDP + Diphosphate in the cytosol. guanosine-3,5-bis(diphosphate) 3-diphosphatase (EC 3.1.7.2), encoded by g.1878.peg.1272.
- ADP + Reduced thioredoxin -> dADP + H2O + Oxidized thioredoxin in the cytosol. Ribonucleoside-Diphosphate Reductase (ADP) (EC 1.17.4.1), encoded by g.1878.peg.229 and g.1878.peg.829 and g.1878.peg.300.
- AMP + dATP <-> ADP + dADP in the cytosol. adenylate kinase (dATP), encoded by 512566.5.peg.225.
- dATP + GMP <-> dADP + GDP in the cytosol. guanylate kinase (GMPdATP) (EC 2.7.4.8), encoded by g.1878.peg.378.
- ATP + dADP <-> ADP + dATP in the cytosol. Nucleoside-Diphosphate Kinase (ATP:dADP) (EC 2.7.4.6), encoded by g.1878.peg.1827.
- ATP + dAMP(2-) <-> ADP + dADP in the cytosol. ATP:AMP Phosphotransferase Ec:2.7.4.11, encoded by g.1878.peg.1446.
- GDP + Reduced thioredoxin -> dGDP + H2O + Oxidized thioredoxin in the cytosol. Ribonucleoside-Diphosphate Reductase (GDP) (EC 1.17.4.1), encoded by g.1878.peg.829 and g.1878.peg.229 and g.1878.peg.300.
- AMP + dGTP <-> ADP + dGDP in the cytosol. adenylate kinase (dGTP), encoded by 512566.5.peg.225.
- ATP + dGMP <-> ADP + dGDP in the cytosol. Deoxyguanylate Kinase (dGMP:ATP) (EC 2.7.4.12, 2.7.4.13, 2.7.4.8), encoded by g.1878.peg.378 or g.1878.peg.378.
- ATP + dGDP <-> ADP + dGTP in the cytosol. Nucleoside-Diphosphate Kinase (ATP:dGDP) (EC 2.7.4.6), encoded by g.1878.peg.1827.
- dGTP + H2O -> Deoxyguanosine + triphosphate(5-) in the cytosol. Nucleoside triphosphate tripolyhydrolase (EC 3.1.5.1), encoded by g.1878.peg.172.
- ATP + Deoxyguanosine -> ADP + dGMP + H+ in the cytosol. ATP:Deoxyguanosine 5-Phosphotransferase, no gene assigned.
- dGMP + H2O -> Deoxyguanosine + phosphate in the cytosol. 5-Nucleotidase (dGMP) (EC 3.1.3.5, 3.1.3.89), no gene assigned.
- AMP + triphosphate(5-) <-> ADP + Diphosphate in the cytosol. adenylate kinase (Inorganic triphosphate) (EC 2.7.4.3), encoded by g.1878.peg.1446.
- Reduced thioredoxin + UDP -> dUDP + H2O + Oxidized thioredoxin in the cytosol. Ribonucleoside-Diphosphate Reductase (UDP) (EC 1.17.4.1), encoded by g.1878.peg.300 and g.1878.peg.829 and g.1878.peg.229.
- ATP + Reduced thioredoxin -> dATP + H2O + Oxidized thioredoxin in the cytosol. ribonucleoside-triphosphate reductase (ATP) (EC 1.17.4.2), encoded by g.1878.peg.1287.
- GTP + Reduced thioredoxin -> dGTP + H2O + Oxidized thioredoxin in the cytosol. ribonucleoside-triphosphate reductase (GTP) (EC 1.17.4.2), encoded by g.1878.peg.1287.
- ATP + Thymidine -> ADP + dTMP + H+ in the cytosol. Thymidine Kinase (ATP:Thymidine) (EC 2.7.1.145, 2.7.1.21), encoded by g.1878.peg.467.
- ATP + UMP <-> ADP + UDP in the cytosol. UMP Kinase (EC 2.7.4.14, 2.7.4.22, 2.7.4.4), encoded by 512566.5.peg.924.
- L-aspartate(1-) + GTP + IMP -> N6-(1,2-Dicarboxyethyl)-AMP + GDP + 2 H+ + phosphate in the cytosol. Adenylosuccinate Synthase (EC 6.3.4.4), encoded by 512566.5.peg.19.
- Cytidine + ITP(3-) -> CMP + H+ + IDP(3-) in the cytosol. ITPcytidine 5-phosphotransferase, encoded by g.1878.peg.185 or g.1878.peg.1101.
- ATP + IDP(3-) <-> ADP + ITP(3-) in the cytosol. Nucleoside-Diphosphate Kinase (ATP:IDP) (EC 2.7.4.6), encoded by g.1878.peg.1827.
- ATP + GMP <-> ADP + GDP in the cytosol. Guanylate Kinase (GMP:ATP) (EC 2.7.4.8), encoded by g.1878.peg.378 or g.1878.peg.378.
- GMP + 2 H+ + NADPH -> IMP + NADP+ + Ammonium in the cytosol. GMP Reductase (EC 1.7.1.7), encoded by g.1878.peg.365.
- H2O + IMP + NAD+ -> H+ + NADH + Xanthosine 5-phosphate in the cytosol. IMP Dehydrogenase (EC 1.1.1.205), encoded by 512566.5.peg.2225.
- ATP + L-glutamine + H2O + Xanthosine 5-phosphate -> AMP + L-glutamate(1-) + GMP + 2 H+ + Diphosphate in the cytosol. GMP Synthase (EC 6.3.5.2), encoded by 512566.5.peg.1436.
- GMP + H2O -> Guanosine + phosphate in the cytosol. 5-Nucleotidase (GMP) (EC 3.1.3.5), no gene assigned.
- H2O + Xanthosine 5-phosphate -> phosphate + xanthosine in the cytosol. 5-Nucleotidase (XMP) (EC 3.1.3.5), no gene assigned.